# Ribosome - Acetobacter pasteurianus IFO 3283-26
KEGG pathway apx03010
Organism: Acetobacter pasteurianus IFO 3283-26 (Prokaryotes > Bacteria > Alphaproteobacteria > Acetobacter)
The steps and any description are KEGG's general ones. This genome's genes are matched to them by orthology.
Only part of this genome's gene assignments is listed here.
Class: Genetic Information Processing > Translation

Genes:
  rrs5 (APA26_14420): 16S ribosomal RNA [K01977]
  rrs4 (APA26_16020): 16S ribosomal RNA [K01977]
  rrs3 (APA26_21020): 16S ribosomal RNA [K01977]
  rrs2 (APA26_24130): 16S ribosomal RNA [K01977]
  rrs1 (APA26_25560): 16S ribosomal RNA [K01977]
  rrl5 (APA26_14390): 23S ribosomal RNA [K01980]
  rrl4 (APA26_15990): 23S ribosomal RNA [K01980]
  rrl3 (APA26_20990): 23S ribosomal RNA [K01980]
  rrl2 (APA26_24100): 23S ribosomal RNA [K01980]
  rrl1 (APA26_25530): 23S ribosomal RNA [K01980]
  rrf5 (APA26_14380): 5S ribosomal RNA [K01985]
  rrf4 (APA26_15980): 5S ribosomal RNA [K01985]
  rrf3 (APA26_20980): 5S ribosomal RNA [K01985]
  rrf2 (APA26_24090): 5S ribosomal RNA [K01985]
  rrf1 (APA26_25520): 5S ribosomal RNA [K01985]
  APA26_09230: LSU ribosomal protein L11P [K02867]
  APA26_09360: LSU ribosomal protein L22P [K02890]
  APA26_03710: LSU ribosomal protein L25P [K02897]
  APA26_18820: LSU ribosomal protein L27P [K02899]
  APA26_16680: LSU ribosomal protein L28P [K02902]
  APA26_10540: LSU ribosomal protein L31P [K02909]
  APA26_09540: SSU ribosomal protein S11P [K02948]
  APA26_09290: SSU ribosomal protein S12P [K02950]
  APA26_17170: SSU ribosomal protein S16P [K02959]
  APA26_12330: SSU ribosomal protein S20P [K02968]
  APA26_17100: SSU ribosomal protein S21P [K02970]
  APA26_10390: SSU ribosomal protein S4P [K02986]
  APA26_09930: SSU ribosomal protein S6P [K02990]
  APA26_09300: SSU ribosomal protein S7P [K02992]
